SRR9274694.asm1 (Gibbons-Lab/2021_microbiome_course_data): Energy Production and Conversion
Organism: an organism or community that the file does not name
8 reactions and 7 genes.
The model file names no subsystems; reactions are grouped by the subsystem or pathway that their identifiers have in BiGG, VMH, KEGG or MetaCyc, so a group may be only a fragment of its pathway.

1. Acetolactate synthase (ACLS_a), EC 2.2.1.6
   H+ + Pyruvate + Thiamine diphosphate → CO2 + Hydroxy ethyl Thiamin diphosphate  (cytosol)
   Genes: k141_2575_14

2. FADH2 dehydrogenase (menaquinone 7 as acceptor) (FADH2D)
   Flavin adenine dinucleotide reduced + Menaquinone 7 → Flavin adenine dinucleotide oxidized + Menaquinol 7  (cytosol)
   Genes: k141_211_188

3. Isocitrate:NADP+ oxidoreductase (decarboxylating) (ICITRED)
   Isocitrate + Nicotinamide adenine dinucleotide phosphate ⇌ H+ + Nicotinamide adenine dinucleotide phosphate - reduced + Oxalosuccinate  (cytosol)
   Genes: k141_1916_8

4. Oxalosuccinate carboxy-lyase (2-oxoglutarate-forming) (OSUCCL)
   H+ + Oxalosuccinate → 2-Oxoglutarate + CO2  (cytosol)
   Genes: k141_1916_8

5. Phosphofructokinase (s7p) (PFK_4)
   ATP + Sedoheptulose 7-phosphate → ADP + Sedoheptulose 1,7-bisphosphate + H+  (cytosol)
   Genes: k141_2530_68

6. Pyruvate:menaquinone oxidoreductase (POX3)
   H2O + Menaquinone 7 + Pyruvate → Acetate + CO2 + Menaquinol 7  (cytosol)
   Genes: k141_1635_20

7. Acetyl-CoA synthetase (ACS_1)
   Acetate + ATP + Coenzyme A → Acetyl-CoA + AMP + Diphosphate  (cytosol)
   Genes: k141_2813_7

8. Succinate dehydrogenase dehydrogenase (menaquinone 8 as acceptor) (SUCD2)
   Flavin adenine dinucleotide oxidized + 2 H+ + Menaquinone 7 + Succinate → Flavin adenine dinucleotide reduced + Fumarate + Menaquinol 7  (cytosol)
   Genes: k141_2782_17

Genes: k141_2575_14, k141_2813_7, k141_211_188, k141_1916_8, k141_2530_68, k141_1635_20, k141_2782_17